One subsystem of Path2Models BMID000000142477, a genome-scale metabolic model of Sulfolobus islandicus (strain REY15A): 9 reactions and 28 genes.
The model assigns no subsystems; reactions are grouped by the KEGG pathway of their KEGG reaction, so a group may be only a fragment of its pathway. Arrows are two-way because the pipeline did not curate directions.

1. acetyl-CoA:acetoacetyl-CoA C-acetyltransferase (thioester-hydrolysing, carboxymethyl-forming), EC 2.3.3.10, 4.1.3.5
   H(+) + CoA + (3S)-3-hydroxy-3-methylglutaryl-CoA(5-) <-> acetoacetyl-CoA(4-) + H2O + acetyl-CoA(4-)  (intracellular)
   Genes: SIRE_RS07430
   KEGG R01978

2. Acetyl-CoA:acetyl-CoA C-acetyltransferase, EC 2.3.1.16, 2.3.1.9
   CoA + acetoacetyl-CoA(4-) <-> 2 acetyl-CoA(4-)  (intracellular)
   Genes: SIRE_RS00875 or SIRE_RS01475 or SIRE_RS03625 or SIRE_RS03630 or SIRE_RS11810 or SIRE_RS13030
   KEGG R00238

3. (R)-Methylmalonyl-CoA CoA-carbonylmutase, EC 5.4.99.2
   succinyl-CoA(5-) <-> (R)-methylmalonyl-CoA(5-)  (intracellular)
   Genes: SIRE_RS00370 or SIRE_RS01080
   KEGG R00833

4. Methylmalonyl-CoA epimerase, EC 5.1.99.1
   (R)-methylmalonyl-CoA(5-) <-> (S)-methylmalonyl-CoA(5-)  (intracellular)
   Genes: mce
   KEGG R02765

5. R07603, EC 1.2.4.4
   2 H(+) + (S)-3-methyl-2-oxovalerate + Thiamine diphosphate <-> CO(2) + 2-Methyl-1-hydroxybutyl-TPP  (intracellular)
   Genes: SIRE_RS04965 or SIRE_RS13330
   KEGG R07603

6. R07604, EC 1.2.4.4
   H(+) + [Dihydrolipoyllysine-residue (2-methylpropanoyl)transferase] S-(2-methylbutanoyl)dihydrolipoyllysine + Thiamine diphosphate <-> 2-Methyl-1-hydroxybutyl-TPP + Enzyme N6-(lipoyl)lysine  (intracellular)
   Genes: SIRE_RS04965 or SIRE_RS13330
   KEGG R07604

7. enzyme N6-(dihydrolipoyl)lysine:NAD+ oxidoreductase, EC 1.8.1.4
   H(+) + NADH(2-) + Enzyme N6-(lipoyl)lysine <-> dihydrolipoylprotein + NAD(+)  (intracellular)
   Genes: SIRE_RS04965 or SIRE_RS13330 or SIRE_RS12420 or SIRE_RS12425 or SIRE_RS12180 or SIRE_RS12185 or SIRE_RS01715 or SIRE_RS01720 or SIRE_RS01725 or SIRE_RS01840 or SIRE_RS01845 or SIRE_RS01850 or SIRE_RS01855 or porB or SIRE_RS12060 or SIRE_RS12065 or SIRE_RS12070
   KEGG R07618

8. (S)-2-methylbutanoyl-CoA:enzyme N6-(dihydrolipoyl)lysine S-(2-methylbutanoyl)transferase, EC 2.3.1.168
   dihydrolipoylprotein + 2-methylbutanoyl-CoA <-> CoA + [Dihydrolipoyllysine-residue (2-methylpropanoyl)transferase] S-(2-methylbutanoyl)dihydrolipoyllysine  (intracellular)
   Genes: SIRE_RS04965 or SIRE_RS13330
   KEGG R03174

9. (S)-Methylmalonate semialdehyde:NAD+ oxidoreductase (CoA-propanoylating), EC 1.2.1.27
   CoA + NAD(+) + (S)-methylmalonate semialdehyde <-> NADH(2-) + CO(2) + propionyl-CoA(4-)  (intracellular)
   Genes: SIRE_RS01905
   KEGG R00935

Subsystem: Valine, leucine and isoleucine degradation